4-aminophenol degradation in an organism or community that the file does not name
Subsystem of LPlantarum (Anna-cell/mimeco), a genome-scale metabolic model of an organism or community that the file does not name. It holds 3 reactions and 1 gene.

reaction | equation | compartment | EC | gene rule | PMID
3-oxoadipate:NAD+ oxidoreductase | H+ + NADH + Maleylacetate => NAD + 3-Oxoadipate | cytosol | 1.3.1.32 | WP_003642338.1 | -
3-oxoadipate:NADP+ oxidoreductase | H+ + NADPH + Maleylacetate => NADP + 3-Oxoadipate | cytosol | 1.3.1.32 | WP_003642338.1 | -
maleylacetate reductase | H+ + NADH + 5-Methylmaleylacetate => NAD + 2-Methyl-3-oxoadipate | cytosol | 1.3.1.32 | WP_003642338.1 | -